Organism: Bos taurus
Category: Metabolite Pathway / Metabolic
Propagated by homology from SMP0024508

## Reactions among these elements
1. Dihydroxyacetone phosphate + NADH => Glycerol 3-phosphate + NAD; catalysed by Glycerol-3-phosphate dehydrogenase [NAD(+)], cytoplasmic (GPD1)
2. γ-Linolenoyl-CoA + Glycerol 3-phosphate => Coenzyme A + LysoPA(18:3(6Z,9Z,12Z)/0:0); catalysed by Glycerol-3-phosphate acyltransferase (GNPAT)
3. LysoPA(18:3(6Z,9Z,12Z)/0:0) + Myristoleoyl-CoA => Coenzyme A + PA(18:3(6Z,9Z,12Z)/14:1(9Z)); catalysed by 1-Acyl-sn-glycerol-3-phosphate acyltransferase
4. PA(18:3(6Z,9Z,12Z)/14:1(9Z)) + Water => DG(18:3(6Z,9Z,12Z)/14:1(9Z)/0:0) + Phosphate; catalysed by Phosphatidate phosphatase
5. DG(18:3(6Z,9Z,12Z)/14:1(9Z)/0:0) + Eicosatetraenoyl-CoA => TG(18:3(6Z,9Z,12Z)/14:1(9Z)/20:4(8Z,11Z,14Z,17Z)) + Coenzyme A; catalysed by Diacylglycerol O-acyltransferase

## Proteins
Glycerol-3-phosphate dehydrogenase [NAD(+)], cytoplasmic (GPD1, Q5EA88)

## Metabolites
Coenzyme A; DG(18:3(6Z,9Z,12Z)/14:1(9Z)/0:0); Dihydroxyacetone phosphate; Eicosatetraenoyl-CoA; Glycerol 3-phosphate; Hydrogen Ion; LysoPA(18:3(6Z,9Z,12Z)/0:0); Myristoleoyl-CoA; NAD; NADH; PA(18:3(6Z,9Z,12Z)/14:1(9Z)); Phosphate; TG(18:3(6Z,9Z,12Z)/14:1(9Z)/20:4(8Z,11Z,14Z,17Z)); Water; γ-Linolenoyl-CoA

## Description
A triglyceride (TG, triacylglycerol, TAG, or triacylglyceride) is an ester derived from glycerol and three fatty acids. Triglycerides are the main constituents of body fat in humans and other animals, as well as vegetable fat. They are also present in the blood to enable the bidirectional transference of adipose fat and blood glucose from the liver, and are a major component of human skin oils. (Wikipedia) De novo biosynthesis of triglycerides is also known as the phosphatidic acid pathway, and it is mainly associated with the liver and adipose tissue. All membrane-localized enzymes are coloured dark green in the image. First, dihydroxyacetone phosphate (or glycerone phosphate) from glycolysis is used by the cytosolic enzyme glycerol-3-phosphate dehydrogenase [NAD(+)] to synthesize sn-glycerol 3-phosphate. Second, the mitochondrial outer membrane enzyme glycerol-3-phosphate acyltransferase esterifies an acyl-group to the sn-1 position of sn-glycerol 3-phosphate to form 1-acyl-sn-glycerol 3-phosphate (lysophosphatidic acid or LPA). The next three steps are localized to the endoplasmic reticulum membrane. The enzyme 1-acyl-sn-glycerol-3-phosphate acyltransferase converts LPA into phosphatidic acid (1,2-diacyl-sn-glycerol 3-phosphate) by esterifying an acyl-group to the sn-2 position of the glycerol backbone. Next, magnesium-dependent phosphatidate phosphatase catalyzes the conversion of phosphatidic acid into diacylglycerol. Last, the enzyme diacylglycerol O-acyltransferase synthesizes triacylglycerol from diacylglycerol and a fatty acyl-CoA.

## References
PMID 16305752, PMID 16276094, PMID 11860120, PMID 19393038, PMID 11827942, PMID 12077321

Pathway: De Novo Triacylglycerol Biosynthesis TG(18:3(6Z,9Z,12Z)/14:1(9Z)/20:4(8Z,11Z,14Z,17Z)) (SMP0156895)